AGORA2 Streptococcus agalactiae CCUG 44050: Terpenoid backbone biosynthesis
Organism: Streptococcus agalactiae CCUG 44050
8 reactions and 6 genes.

- 2-trans,6-trans,10-trans-geranylgeranyl diphosphate(3-) + Isopentenyl diphosphate → all-trans-Pentaprenyl diphosphate + Diphosphate in the cytosol. geranylgeranyltranstransferase (EC 2.5.1.81), encoded by SAG0068_RS111745.
- Isopentenyl diphosphate + all-trans-Pentaprenyl diphosphate → all-trans-Hexaprenyl diphosphate + Diphosphate in the cytosol. trans-pentaprenyltranstransferase (EC 2.5.1.90), encoded by SAG0068_RS111745.
- all-trans-Hexaprenyl diphosphate + Isopentenyl diphosphate → all-trans-Heptaprenyl diphosphate + Diphosphate in the cytosol. trans-hexaprenyltranstransferase (EC 2.5.1.30), encoded by SAG0068_RS111745 and unknown gene.
- all-trans-Heptaprenyl diphosphate + Isopentenyl diphosphate → all-trans-Octaprenyl diphosphate + Diphosphate in the cytosol. all-trans-Heptaprenyltransferase (EC 2.5.1.90), no gene assigned.
- Dimethylallyl diphosphate + Leachianone G ⇌ Diphosphate + Sophoraflavanone G in the cytosol. dimethylallyl-diphosphate:leachianone-G 2-dimethylallyltransferase, encoded by SAG0068_RS116960.
- 2-C-methyl-D-erythritol 4-phosphate + CTP + proton → 4-(cytidine 5-diphospho)-2-C-methyl-D-erythritol + Diphosphate in the cytosol. 2-C-methyl-D-erythritol 4-phosphate cytidylyltransferase (EC 2.7.7.60), encoded by WP_001868335.1 or SAG0068_RS116480.
- 4-(cytidine 5-diphospho)-2-C-methyl-D-erythritol + ATP → 2-phospho-4-(cytidine 5-diphospho)-2-C-methyl-D-erythritol + ADP + proton in the cytosol. 4-(cytidine 5-diphospho)-2-C-methyl-D-erythritol kinase (EC 2.7.1.148), encoded by SAG0068_RS117635.
- Water + O2 + Prenyl-L-cysteine → L-cysteine + Hydrogen peroxide + Prenal in the cytosol. S-prenyl-L-cysteine:oxygen oxidoreductase, encoded by WP_000438899.1.